One subsystem of BiGGr 562_47724, a genome-scale metabolic model of Escherichia coli (genome 562.47724): 7 reactions and 10 genes.
The model file names no subsystems; reactions are grouped by the subsystem or pathway that their identifiers have in BiGG, VMH, KEGG or MetaCyc, so a group may be only a fragment of its pathway.

1. Isocitrate lyase, EC 4.1.3.1
   isocitrate(3-) -> glyoxylate + succinate(2-)  (cytosol)
   Genes: AGOBELDC_03273

2. malate synthase, EC 2.3.3.9
   acetyl-CoA(4-) + glyoxylate + H2O -> coenzyme A(4-) + hydron + (S)-malate(2-)  (cytosol)
   Genes: AGOBELDC_03272 or AGOBELDC_02188

3. malic enzyme (NAD), EC 1.1.1.38, 1.1.1.39
   (S)-malate(2-) + NAD(1-) -> CO2 + NADH(2-) + pyruvate  (cytosol)
   Genes: AGOBELDC_00635

4. malic enzyme (NADP), EC 1.1.1.40
   (S)-malate(2-) + NADP(3-) -> CO2 + NADPH(4-) + pyruvate  (cytosol)
   Genes: AGOBELDC_01685

5. inorganic triphosphatase, EC 3.6.1.25
   H2O + triphosphate(4-) -> hydron + phosphate + diphosphate(3-)  (cytosol)
   Genes: AGOBELDC_01714 or AGOBELDC_01921 or AGOBELDC_02284

6. phosphoenolpyruvate carboxykinase, EC 4.1.1.49
   ATP(4-) + oxaloacetate(2-) -> ADP(3-) + CO2 + phosphonatoenolpyruvate  (cytosol)
   Genes: AGOBELDC_02623

7. phosphoenolpyruvate carboxylase, EC 4.1.1.31
   CO2 + H2O + phosphonatoenolpyruvate -> hydron + oxaloacetate(2-) + phosphate  (cytosol)
   Genes: AGOBELDC_03212

Subsystem: Anaplerotic Reactions